fwgem Ectocarpus sp6 SP: L-ascorbate degradation III
Organism: Ectocarpus
3 reactions and 6 genes.

- 2 L-ascorbate + hydrogen peroxide -> L-ascorbate + dehydroascorbate + 2 H2O in the cytosol. L-Ascorbate:hydrogen-peroxide oxidoreductase, encoded by (Ecto_sp6_S_contig29_8596_1) or (Ecto_sp6_S_contig58_14414_1 and Ecto_sp6_S_contig253_7827_1) or (Ecto_sp6_S_contig29_8540_1 and Ecto_sp6_S_contig228_7052_1) or (Ecto_sp6_S_contig58_14414_1 and Ecto_sp6_S_contig29_8540_1 and Ecto_sp6_S_contig253_7827_1 and Ecto_sp6_S_contig29_8596_1 and Ecto_sp6_S_contig228_7052_1) or (Ecto_sp6_S_contig64_15334_1) or (Ecto_sp6_S_contig29_8540_1 and Ecto_sp6_S_contig253_7827_1 and Ecto_sp6_S_contig58_14414_1 and Ecto_sp6_S_contig228_7052_1).
- 2 dehydroascorbate + dioxygen -> 2 cyclic-2,3-O-oxalyl-L-threonate in the cytosol. RXN-12869, no gene assigned.
- cyclic-2,3-O-oxalyl-L-threonate -> cyclic- 3,4-O-oxalyl-L-threonate in the cytosol. RXN-12872, no gene assigned.

Genes: Ecto_sp6_S_contig29_8596_1, Ecto_sp6_S_contig58_14414_1, Ecto_sp6_S_contig253_7827_1, Ecto_sp6_S_contig29_8540_1, Ecto_sp6_S_contig228_7052_1, Ecto_sp6_S_contig64_15334_1